KBase model GCF_000022905.1: Thiamine metabolism
Organism: Corynebacterium aurimucosum ATCC 700975
6 reactions and 5 genes.
The model file names no subsystems; reactions are grouped by the subsystem or pathway that their identifiers have in BiGG, VMH, KEGG or MetaCyc, so a group may be only a fragment of its pathway.

1. ATP:4-amino-5-hydroxymethyl-2-methylpyrimidine 5-phosphotransferase (rxn02484_c0), EC 2.7.1.49
   ATP + Toxopyrimidine <=> ADP + H+ + 4-Amino-5-phosphomethyl-2-methylpyrimidine  (cytosol)
   Genes: thiD [CAURI_RS06740]

2. ATP:4-amino-2-methyl-5-phosphomethylpyrimidine phosphotransferase (rxn03108_c0), EC 2.7.4.7
   ATP + H+ + 4-Amino-5-phosphomethyl-2-methylpyrimidine <=> ADP + 4-Amino-2-methyl-5-diphosphomethylpyrimidine  (cytosol)
   Genes: thiD [CAURI_RS06740]

3. 2-methyl-4-amino-5-hydroxymethylpyrimidine-diphosphate:4-methyl-5-(2-phosphoethyl)-thiazole 2-methyl-4-aminopyridine-5-methenyltransferase (rxn02305_c0), EC 2.5.1.3
   4-Methyl-5--2-phosphoethyl-thiazole + 4-Amino-2-methyl-5-diphosphomethylpyrimidine <=> PPi + Thiamine phosphate  (cytosol)
   Genes: CAURI_RS08225

4. ATP:thiamin-phosphate phosphotransferase (rxn00438_c0), EC 2.7.4.16
   ATP + H+ + Thiamine phosphate <=> ADP + TPP  (cytosol)
   Genes: CAURI_RS06080

5. glycine oxidase (rxn07295_c0), EC 1.4.3.19
   Glycine => 3 H+ + Iminoglycine  (cytosol)
   Genes: thiO [CAURI_RS08230]

6. 1-Deoxy-D-xylulose-5-phosphate pyruvate-lyase (carboxylating) (rxn03909_c0), EC 2.2.1.7
   Pyruvate + H+ + Glyceraldehyde3-phosphate => CO2 + 1-deoxy-D-xylulose5-phosphate  (cytosol)
   Genes: dxs [CAURI_RS07575]

Genes: CAURI_RS08225, thiD, thiO, dxs, CAURI_RS06080